One subsystem of Path2Models BMID000000142764, a genome-scale metabolic model of Chlamydia trachomatis serovar E (strain E/11023): 48 reactions and 38 genes.
The model assigns no subsystems; reactions are grouped by the KEGG pathway of their KEGG reaction, so a group may be only a fragment of its pathway. Arrows are two-way because the pipeline did not curate directions.

- pyruvate + ATP ⇌ H(+) + ADP + phosphoenolpyruvate in the intracellular. ATP:pyruvate 2-O-phosphotransferase (EC 2.7.1.40), encoded by E11023_01730 or E11023_02640 or MetaCyc_GJU4_351_MONOMER.
- H(+) + pyruvate + GTP ⇌ H(+) + GDP(2-) + phosphoenolpyruvate in the intracellular. GTP:pyruvate 2-O-phosphotransferase (EC 2.7.1.40), encoded by E11023_01730 or E11023_02640.
- thioredoxin + GDP(2-) ⇌ thioredoxin disulfide + H2O + dGDP in the intracellular. 2'-Deoxyguanosine 5'-diphosphate:oxidized-thioredoxin 2'-oxidoreductase (EC 1.17.4.1), encoded by E11023_04400 or E11023_04405 or MetaCyc_GJU4_880_MONOMER or MetaCyc_GJU4_881_MONOMER.
- dGDP + ADP ⇌ ATP + dGMP(2-) in the intracellular. ATP:dGMP phosphotransferase (EC 2.7.4.12, 2.7.4.8), encoded by E11023_00160.
- H2O + dGMP(2-) ⇌ 2'-deoxyguanosine + phosphate in the intracellular. 2'-Deoxyguanosine 5'-monophosphate phosphohydrolase (EC 3.1.3.2, 3.1.3.31, 3.1.3.5, 3.1.3.6, 3.6.1.11), encoded by E11023_01120.
- H(+) + dGMP(2-) + ADP ⇌ ATP + 2'-deoxyguanosine in the intracellular. ATP:deoxyguanosine 5'-phosphotransferase (EC 2.7.1.113, 2.7.1.74), encoded by E11023_01120.
- H2O + dGTP(3-) ⇌ H(+) + diphosphate(3-) + dGMP(2-) in the intracellular. 2'-Deoxyguanosine 5'-triphosphate diphosphohydrolase (EC 3.5.4.25, 3.6.1.-, 3.6.1.19, 3.6.1.23, 3.6.1.55, 3.6.1.56), encoded by E11023_03180.
- ATP + A 3'-phosphopolynucleotide ⇌ diphosphate(3-) + A 3'-phosphopolynucleotide in the intracellular. ATP:polynucleotide adenylyltransferase (EC 2.7.7.19, 2.7.7.48, 2.7.7.6), encoded by E11023_01615 or E11023_01620 or E11023_02675.
- A 3'-phosphopolynucleotide + phosphate ⇌ A 3'-phosphopolynucleotide + ADP in the intracellular. polyribonucleotide:phosphate adenylyltransferase (EC 2.7.7.8), encoded by E11023_04480.
- A 3'-phosphopolynucleotide + phosphate ⇌ GDP(2-) + A 3'-phosphopolynucleotide in the intracellular. polyribonucleotide:phosphate guanylyltransferase (EC 2.7.7.8), encoded by E11023_04480.
- A 3'-phosphopolynucleotide + GTP ⇌ diphosphate(3-) + A 3'-phosphopolynucleotide in the intracellular. GTP:RNA guanylyltransferase (DNA-directed) (EC 2.7.7.48, 2.7.7.6), encoded by E11023_01615 or E11023_01620 or E11023_02675.
- diphosphate(3-) + DNA ⇌ dATP + DNA in the intracellular. Deoxyadenosine 5'-triphosphate:DNA deoxynucleotidyltransferase (DNA-directed) (EC 2.7.7.7), encoded by E11023_00250 or E11023_00400 or E11023_00965 or E11023_01350 or E11023_01740 or E11023_02600 or E11023_02820 or E11023_02865.
- ATP + dADP ⇌ dATP + ADP in the intracellular. ATP:dADP phosphotransferase (EC 2.7.4.6), encoded by E11023_02640 or E11023_01730 or MetaCyc_GJU4_531_MONOMER.
- pyruvate + dATP ⇌ H(+) + dADP + phosphoenolpyruvate in the intracellular. dATP:pyruvate 2-O-phosphotransferase (EC 2.7.1.40), encoded by E11023_01730 or E11023_02640.
- thioredoxin + ADP ⇌ thioredoxin disulfide + H2O + dADP in the intracellular. 2'-Deoxyadenosine 5'-diphosphate:oxidized-thioredoxin 2'-oxidoreductase (EC 1.17.4.1), encoded by E11023_04400 or E11023_04405 or MetaCyc_GJU4_880_MONOMER or MetaCyc_GJU4_881_MONOMER.
- dADP + ADP ⇌ ATP + dAMP in the intracellular. ATP:dAMP phosphotransferase (EC 2.7.4.11, 2.7.4.3), encoded by E11023_00670.
- H2O + dAMP ⇌ 2'-deoxyadenosine + phosphate in the intracellular. 2'-Deoxyadenosine 5'-monophosphate phosphohydrolase (EC 3.1.3.5), encoded by E11023_01120.
- H(+) + dAMP + ADP ⇌ ATP + 2'-deoxyadenosine in the intracellular. ATP:deoxyadenosine 5'-phosphotransferase (EC 2.7.1.74, 2.7.1.76), encoded by E11023_01120.
- pyruvate + dGTP(3-) ⇌ H(+) + dGDP + phosphoenolpyruvate in the intracellular. dGTP:pyruvate 2-O-phosphotransferase (EC 2.7.1.40), encoded by E11023_01730 or E11023_02640.
- H(+) + ATP + dGDP ⇌ dGTP(3-) + ADP in the intracellular. ATP:dGDP phosphotransferase (EC 2.7.4.6), encoded by E11023_02640 or E11023_01730 or MetaCyc_GJU4_531_MONOMER.
- diphosphate(3-) + DNA ⇌ dGTP(3-) + DNA in the intracellular. Deoxyguanosine 5'-triphosphate:DNA deoxynucleotidyltransferase (DNA-directed) (EC 2.7.7.7), encoded by E11023_00250 or E11023_00400 or E11023_00965 or E11023_01350 or E11023_01740 or E11023_02600 or E11023_02820 or E11023_02865.
- H2O + ITP(3-) ⇌ H(+) + diphosphate(3-) + IMP(2-) in the intracellular. Inosine 5'-triphosphate pyrophosphohydrolase (EC 3.6.1.-, 3.6.1.19, 3.6.1.8), encoded by E11023_03180.
- inosine + phosphate ⇌ IMP(2-) + H2O in the intracellular. Inosine 5'-monophosphate phosphohydrolase (EC 3.1.3.1, 3.1.3.31, 3.1.3.5), encoded by E11023_01120 or MetaCyc_GJU4_229_MONOMER.
- H(+) + NADH(2-) + 5'-xanthylate(2-) ⇌ IMP(2-) + H2O + NAD(+) in the intracellular. IMP:NAD+ oxidoreductase (EC 1.1.1.205), no gene assigned.
- H(+) + IMP(2-) + L-aspartate(1-) + GTP ⇌ 2 H(+) + GDP(2-) + N(6)-(1,2-dicarboxylatoethyl)-AMP(4-) + phosphate in the intracellular. IMP:L-aspartate ligase (GDP-forming) (EC 6.3.4.4), no gene assigned.
- AMP + fumarate(2-) ⇌ N(6)-(1,2-dicarboxylatoethyl)-AMP(4-) in the intracellular. N6-(1,2-dicarboxyethyl)AMP AMP-lyase (fumarate-forming) (EC 4.3.2.2), no gene assigned.
- H(+) + GMP(3-) + ATP ⇌ GDP(2-) + ADP in the intracellular. ATP:GMP phosphotransferase (EC 2.7.4.8), encoded by E11023_00160 or MetaCyc_GJU4_31_MONOMER.
- H(+) + GTP + ADP ⇌ ATP + GDP(2-) in the intracellular. ATP:GDP phosphotransferase (EC 2.7.4.6, 2.7.4.8), encoded by E11023_02640 or E11023_01730 or MetaCyc_GJU4_531_MONOMER.
- H2O + GTP ⇌ H(+) + diphosphate(3-) + GMP(3-) in the intracellular. GTP diphosphohydrolase (diphosphate-forming) (EC 3.5.4.25, 3.6.1.19, 3.6.1.55, 3.6.1.8, 3.6.1.9), encoded by E11023_03180.
- guanosine + phosphate ⇌ GMP(3-) + H2O in the intracellular. Guanosine 5'-monophosphate phosphohydrolase (EC 3.1.3.1, 3.1.3.2, 3.1.3.25, 3.1.3.31, 3.1.3.5, 3.1.3.6, 3.6.1.11), encoded by E11023_01120 or MetaCyc_GJU4_229_MONOMER.
- guanine + 5-phosphoribosyl diphosphate ⇌ diphosphate(3-) + GMP(3-) in the intracellular. GMP:diphosphate 5-phospho-alpha-D-ribosyltransferase (EC 2.4.2.22, 2.4.2.7, 2.4.2.8), no gene assigned.
- H2O + 5'-xanthylate(2-) + ATP + L-glutamine zwitterion ⇌ 2 H(+) + diphosphate(3-) + GMP(3-) + AMP + L-glutamate in the intracellular. Xanthosine-5'-phosphate:L-glutamine amido-ligase (AMP-forming) (EC 6.3.4.1, 6.3.5.2), no gene assigned.
- 2 H(+) + diphosphate(3-) + GMP(3-) + AMP ⇌ NH4(+) + 5'-xanthylate(2-) + ATP in the intracellular. Xanthosine-5'-phosphate:ammonia ligase (AMP-forming) (EC 6.3.4.1, 6.3.5.2), no gene assigned.
- H2O + 5'-xanthylate(2-) ⇌ xanthosine + phosphate in the intracellular. Xanthosine 5'-phosphate phosphohydrolase (EC 3.1.3.5), encoded by E11023_01120 or MetaCyc_GJU4_229_MONOMER.
- H(+) + diphosphate(3-) + 5'-xanthylate(2-) ⇌ XTP(3-) + H2O in the intracellular. XTP pyrophosphohydrolase (EC 3.6.1.-, 3.6.1.19), encoded by E11023_03180.
- dITP + H2O ⇌ H(+) + diphosphate(3-) + dIMP in the intracellular. 2'-Deoxyinosine-5'-triphosphate pyrophosphohydrolase (EC 3.6.1.-, 3.6.1.19), encoded by E11023_03180.
- adenine + 5-phosphoribosyl diphosphate ⇌ diphosphate(3-) + AMP in the intracellular. AMP:diphosphate phospho-D-ribosyltransferase (EC 2.4.2.7, 2.4.2.8), no gene assigned.
- ATP + ADP ⇌ ATP + ADP in the intracellular. ATP:ADP phosphatransferase (EC 2.4.2.12, 2.7.4.6, 3.6.4.10), encoded by E11023_02640 or E11023_01730.
- AMP + ATP ⇌ 2 ADP in the intracellular. ATP:AMP phosphotransferase (EC 2.7.4.3), encoded by E11023_00670 or MetaCyc_GJU4_132_MONOMER.
- H(+) + ATP + IDP ⇌ ITP(3-) + ADP in the intracellular. ATP:IDP phosphotransferase (EC 2.7.4.6), encoded by E11023_02640.
- dIDP + ATP ⇌ dITP + ADP in the intracellular. ATP:dIDP phosphotransferase (EC 2.7.4.6), encoded by E11023_02640.
- H2O + ATP ⇌ H(+) + ADP + phosphate in the intracellular. ATP phosphohydrolase (EC 3.6.3.6), encoded by E11023_01565 or E11023_01570 or E11023_01575 or E11023_01580 or E11023_01585 or E11023_01595 or MetaCyc_GJU4_935_MONOMER or MetaCyc_GJU4_641_MONOMER.
- H(+) + 3'-phosphoadenosine-5'-phosphosulfate + ADP ⇌ adenosine 5'-phosphosulfate + ATP in the intracellular. ATP:adenylylsulfate 3'-phosphotransferase (EC 2.7.1.25), encoded by E11023_04095.
- H(+) + AMP + ADP ⇌ adenosine + ATP in the intracellular. ATP:adenosine 5'-phosphotransferase (EC 2.7.1.20, 2.7.1.74), encoded by E11023_01120.
- adenosine + phosphate ⇌ AMP + H2O in the intracellular. Adenosine 5'-monophosphate phosphohydrolase (EC 3.1.3.1, 3.1.3.2, 3.1.3.31, 3.1.3.5, 3.1.3.6, 3.6.1.11, 3.6.1.5, 3.6.1.9), encoded by E11023_01120 or MetaCyc_GJU4_229_MONOMER.
- adenosine + phosphate ⇌ adenine + alpha-D-ribose 1-phosphate(2-) in the intracellular. Adenosine:phosphate alpha-D-ribosyltransferase (EC 2.4.2.1, 2.4.2.28), no gene assigned.
- adenine + D-ribose 5-phosphate ⇌ AMP + H2O in the intracellular. AMP phosphoribohydrolase (EC 3.2.2.4), encoded by E11023_03970 or MetaCyc_GJU4_799_MONOMER.
- guanine + alpha-D-ribose 1-phosphate(2-) ⇌ guanosine + phosphate in the intracellular. guanosine:phosphate alpha-D-ribosyltransferase (EC 2.4.2.1, 2.4.2.15), no gene assigned.

Genes: E11023_01730, E11023_02640, MetaCyc_GJU4_351_MONOMER, E11023_04400, E11023_04405, MetaCyc_GJU4_880_MONOMER, MetaCyc_GJU4_881_MONOMER, E11023_04480, E11023_01615, E11023_01620, E11023_02675, E11023_00250, E11023_00400, E11023_00965, E11023_01350, E11023_01740, E11023_02600, E11023_02820, E11023_02865, MetaCyc_GJU4_531_MONOMER, E11023_00670, MetaCyc_GJU4_132_MONOMER, E11023_01120, MetaCyc_GJU4_229_MONOMER, E11023_03970, MetaCyc_GJU4_799_MONOMER, E11023_00160, MetaCyc_GJU4_31_MONOMER, E11023_03180, E11023_01565, E11023_01570, E11023_01575, E11023_01580, E11023_01585, E11023_01595, MetaCyc_GJU4_935_MONOMER, MetaCyc_GJU4_641_MONOMER, E11023_04095

Subsystem: Purine metabolism